Valine, leucine and isoleucine biosynthesis in Nitrosococcus watsonii C-113
Subsystem of KBase model GCF_000143085.1, a genome-scale metabolic model of Nitrosococcus watsonii C-113. It holds 9 reactions and 7 genes.
The model file names no subsystems; reactions are grouped by the subsystem or pathway that their identifiers have in BiGG, VMH, KEGG or MetaCyc, so a group may be only a fragment of its pathway.

- 2-Aceto-2-hydroxybutanoate <-> (R)-3-Hydroxy-3-methyl-2-oxopentanoate in the cytosol. (S)-2-Aceto-2-hydroxybutanoate:NADP+ oxidoreductase (isomerizing) (EC 1.1.1.86, 5.4.99.3), encoded by NWAT_RS03015.
- NADP + 2,3-Dihydroxy-3-methylvalerate <-> NADPH + H+ + (R)-3-Hydroxy-3-methyl-2-oxopentanoate in the cytosol. (R)-2,3-Dihydroxy-3-methylpentanoate:NADP+ oxidoreductase (isomerizing) (EC 1.1.1.86), encoded by NWAT_RS03015.
- Pyruvate + L-Valine <-> L-Alanine + 3-Methyl-2-oxobutanoate in the cytosol. L-Valine:pyruvate aminotransferase (EC 2.6.1.66), encoded by NWAT_RS03645.
- H2O + Acetyl-CoA + 3-Methyl-2-oxobutanoate -> CoA + H+ + 2-Isopropylmalate in the cytosol. acetyl-CoA:3-methyl-2-oxobutanoate C-acetyltransferase (thioester-hydrolysing, carboxymethyl-forming) (EC 2.3.3.13, 4.1.3.12), encoded by NWAT_RS03025.
- 2-Isopropylmalate <-> H2O + 2-Isopropylmaleate in the cytosol. 2-Isopropylmalate hydro-lyase (EC 4.2.1.33), encoded by NWAT_RS09890 or NWAT_RS14245 or (NWAT_RS09890 and NWAT_RS14245).
- 3-Isopropylmalate <-> H2O + 2-Isopropylmaleate in the cytosol. 3-Isopropylmalate hydro-lyase (EC 4.2.1.33), encoded by NWAT_RS09890 or NWAT_RS14245 or (NWAT_RS09890 and NWAT_RS14245).
- NAD + 3-Isopropylmalate <-> NADH + H+ + 2-isopropyl-3-oxosuccinate in the cytosol. 3-Isopropylmalate:NAD+ oxidoreductase (EC 1.1.1.85), encoded by NWAT_RS09885.
- 2,3-Dihydroxy-3-methylvalerate -> H2O + 3MOP in the cytosol. (R)-2,3-Dihydroxy-3-methylpentanoate hydro-lyase (EC 4.2.1.9), encoded by NWAT_RS08815.
- NADP + 2,3-Dihydroxy-isovalerate <-> NADPH + H+ + 2-Oxo-3-hydroxyisovalerate in the cytosol. (R)-2,3-Dihydroxy-3-methylbutanoate:NADP+ oxidoreductase (isomerizing) (EC 1.1.1.86), encoded by NWAT_RS03015.

Genes: NWAT_RS03025, NWAT_RS03015, NWAT_RS03645, NWAT_RS09890, NWAT_RS14245, NWAT_RS09885, NWAT_RS08815